A KEGG organism pathway
Organism: Plantactinospora sp. BB1 (Prokaryotes > Bacteria > Actinomycetota > Plantactinospora) (part 4 of 9)
Projected from a reference pathway through KEGG orthologs, so not all of it need apply to this organism.

## Reaction sequence 52 (genes listed for only part of it)
3) 5'-Phosphoribosylglycinamide <=> 5'-Phosphoribosyl-N-formylglycinamide. Reaction R04325 or R06974. No gene is listed for this step.
4) 5'-Phosphoribosyl-N-formylglycinamide <=> 2-(Formamido)-N1-(5'-phosphoribosyl)acetamidine. ATP + 5'-Phosphoribosyl-N-formylglycinamide + L-Glutamine + H2O <=> ADP + Orthophosphate + 2-(Formamido)-N1-(5'-phosphoribosyl)acetamidine + L-Glutamate (R04463, EC 6.3.5.3). Catalysed by phosphoribosylformylglycinamidine synthase subunit PurS: C6W10_31060; phosphoribosylformylglycinamidine synthase subunit PurQ / glutaminase: C6W10_31065; phosphoribosylformylglycinamidine synthase subunit PurL: C6W10_31070.
5) 2-(Formamido)-N1-(5'-phosphoribosyl)acetamidine <=> Aminoimidazole ribotide. ATP + 2-(Formamido)-N1-(5'-phosphoribosyl)acetamidine <=> ADP + Orthophosphate + Aminoimidazole ribotide (R04208, EC 6.3.3.1). Catalysed by phosphoribosylformylglycinamidine cyclo-ligase: C6W10_31095.
6) Aminoimidazole ribotide <=> 5-Carboxyamino-1-(5-phospho-D-ribosyl)imidazole. ATP + Aminoimidazole ribotide + HCO3- <=> ADP + Orthophosphate + 5-Carboxyamino-1-(5-phospho-D-ribosyl)imidazole (R07404, EC 6.3.4.18). Catalysed by 5-(carboxyamino)imidazole ribonucleotide synthase: C6W10_23465.
7) 5-Carboxyamino-1-(5-phospho-D-ribosyl)imidazole <=> 1-(5-Phospho-D-ribosyl)-5-amino-4-imidazolecarboxylate (R07405, EC 5.4.99.18). Catalysed by 5-(carboxyamino)imidazole ribonucleotide mutase: purE (C6W10_23460).
8) 1-(5-Phospho-D-ribosyl)-5-amino-4-imidazolecarboxylate <=> 1-(5'-Phosphoribosyl)-5-amino-4-(N-succinocarboxamide)-imidazole. ATP + 1-(5-Phospho-D-ribosyl)-5-amino-4-imidazolecarboxylate + L-Aspartate <=> ADP + Orthophosphate + 1-(5'-Phosphoribosyl)-5-amino-4-(N-succinocarboxamide)-imidazole (R04591, EC 6.3.2.6). Catalysed by phosphoribosylaminoimidazole-succinocarboxamide synthase: C6W10_10525.
9) 1-(5'-Phosphoribosyl)-5-amino-4-(N-succinocarboxamide)-imidazole <=> 1-(5'-Phosphoribosyl)-5-amino-4-imidazolecarboxamide. 1-(5'-Phosphoribosyl)-5-amino-4-(N-succinocarboxamide)-imidazole <=> Fumarate + 1-(5'-Phosphoribosyl)-5-amino-4-imidazolecarboxamide (R04559, EC 4.3.2.2). Catalysed by adenylosuccinate lyase: C6W10_31045.
10) 1-(5'-Phosphoribosyl)-5-amino-4-imidazolecarboxamide <=> 1-(5'-Phosphoribosyl)-5-formamido-4-imidazolecarboxamide. 10-Formyltetrahydrofolate + 1-(5'-Phosphoribosyl)-5-amino-4-imidazolecarboxamide <=> Tetrahydrofolate + 1-(5'-Phosphoribosyl)-5-formamido-4-imidazolecarboxamide (R04560, EC 2.1.2.3). Catalysed by phosphoribosylaminoimidazolecarboxamide formyltransferase / IMP cyclohydrolase: purH (C6W10_23955).
11) 1-(5'-Phosphoribosyl)-5-formamido-4-imidazolecarboxamide <=> IMP. IMP + H2O <=> 1-(5'-Phosphoribosyl)-5-formamido-4-imidazolecarboxamide (R01127, EC 3.5.4.10). Catalysed by phosphoribosylaminoimidazolecarboxamide formyltransferase / IMP cyclohydrolase: purH.

## Reaction sequence 53 (genes listed for only part of it)
1) L-Glutamate <=> L-Glutamyl-tRNA(Glu). tRNA(Glu) + L-Glutamate + ATP <=> L-Glutamyl-tRNA(Glu) + Diphosphate + AMP (R05578, EC 6.1.1.17). Catalysed by glutamyl-tRNA synthetase: C6W10_27410.
2) L-Glutamyl-tRNA(Glu) <=> (S)-4-Amino-5-oxopentanoate. Reaction R04109 (C6W10_08895), as in step 1 of reaction sequence 11.
3) (S)-4-Amino-5-oxopentanoate <=> 5-Aminolevulinate. Reaction R02272 (hemL), as in step 2 of reaction sequence 11.
4) 5-Aminolevulinate <=> Porphobilinogen. Reaction R00036 (C6W10_08910), as in step 3 of reaction sequence 11.
5) Porphobilinogen <=> Hydroxymethylbilane. Reaction R00084 (C6W10_08900), as in step 4 of reaction sequence 11.
6) Hydroxymethylbilane <=> Uroporphyrinogen III. Reaction R03165 (C6W10_24360, C6W10_08905), as in step 5 of reaction sequence 11.
7) Uroporphyrinogen III <=> Coproporphyrinogen III. Reaction R03197 (C6W10_15300), as in step 6 of reaction sequence 11.
8) Coproporphyrinogen III <=> Protoporphyrinogen IX. Reaction R03220 or R06895. No gene is listed for this step.
9) Protoporphyrinogen IX <=> Protoporphyrin. Protoporphyrinogen IX + 3 Oxygen <=> Protoporphyrin + 3 Hydrogen peroxide (R03222, EC 1.3.3.4). Catalysed by protoporphyrinogen/coproporphyrinogen III oxidase: hemG.
10) Protoporphyrin <=> Heme. Protoporphyrin + Fe2+ <=> Heme + 2 H+ (R00310, EC 4.98.1.1). Catalysed by protoporphyrin/coproporphyrin ferrochelatase: C6W10_33190.

## Reaction sequence 54 (genes listed for only part of it)
1) L-Aspartate <=> 4-Phospho-L-aspartate. Reaction R00480 (C6W10_06865), as in step 1 of reaction sequence 7.
2) 4-Phospho-L-aspartate <=> L-Aspartate 4-semialdehyde. Reaction R02291 (C6W10_06870, C6W10_22235), as in step 2 of reaction sequence 7.
3) L-Aspartate 4-semialdehyde <=> L-Homoserine. Reaction R01773 (C6W10_23255), as in step 3 of reaction sequence 16. Alternatively: Reaction R01775 (C6W10_23255), as in step 3 of reaction sequence 16.
4) L-Homoserine <=> O-Succinyl-L-homoserine. Reaction R01777. No gene is listed for this step.
5) O-Succinyl-L-homoserine <=> L-Cystathionine. O-Succinyl-L-homoserine + L-Cysteine <=> L-Cystathionine + Succinate (R03260, EC 2.5.1.48). Catalysed by cystathionine gamma-synthase: C6W10_23520.
6) From the product of step 3: L-Homoserine <=> O-Phospho-L-homoserine. Reaction R01771 (C6W10_23220), as in step 4 of reaction sequence 16.
7) O-Phospho-L-homoserine <=> L-Cystathionine. Reaction R13363. No gene is listed for this step.
8) L-Cystathionine <=> L-Homocysteine. L-Cystathionine + H2O <=> L-Homocysteine + Ammonia + Pyruvate (R01286, EC 4.4.1.13). Catalysed by cysteine-S-conjugate beta-lyase: C6W10_31510.
9) L-Homocysteine <=> L-Methionine. 5-Methyltetrahydrofolate + L-Homocysteine <=> Tetrahydrofolate + L-Methionine (R00946, EC 2.1.1.13). Catalysed by 5-methyltetrahydrofolate--homocysteine methyltransferase: C6W10_10235, metH (C6W10_18555).

## Reaction sequence 55 (genes listed for only part of it)
1) L-Leucine <=> 4-Methyl-2-oxopentanoate. L-Leucine + 2-Oxoglutarate <=> 4-Methyl-2-oxopentanoate + L-Glutamate (R01090, EC 2.6.1.42). Catalysed by branched-chain amino acid aminotransferase: C6W10_13505.
2) 4-Methyl-2-oxopentanoate + Enzyme N6-(lipoyl)lysine => [Dihydrolipoyllysine-residue (2-methylpropanoyl)transferase] S-(3-methylbutanoyl)dihydrolipoyllysine. 4-Methyl-2-oxopentanoate + Thiamin diphosphate <=> 3-Methyl-1-hydroxybutyl-ThPP + CO2 (R07601, EC 1.2.4.4). Catalysed by 2-oxoisovalerate dehydrogenase E1 component subunit alpha: pdhA (C6W10_30755); 2-oxoisovalerate dehydrogenase E1 component subunit beta: C6W10_30750; 2-oxoisovalerate dehydrogenase E1 component: C6W10_27380. Then: 3-Methyl-1-hydroxybutyl-ThPP + Enzyme N6-(lipoyl)lysine <=> [Dihydrolipoyllysine-residue (2-methylpropanoyl)transferase] S-(3-methylbutanoyl)dihydrolipoyllysine + Thiamin diphosphate (R07602, EC 1.2.4.4). Catalysed by 2-oxoisovalerate dehydrogenase E1 component subunit alpha: pdhA; 2-oxoisovalerate dehydrogenase E1 component subunit beta: C6W10_30750; 2-oxoisovalerate dehydrogenase E1 component: C6W10_27380.
3) [Dihydrolipoyllysine-residue (2-methylpropanoyl)transferase] S-(3-methylbutanoyl)dihydrolipoyllysine <=> 3-Methylbutanoyl-CoA + Enzyme N6-(dihydrolipoyl)lysine. 3-Methylbutanoyl-CoA + Enzyme N6-(dihydrolipoyl)lysine <=> CoA + [Dihydrolipoyllysine-residue (2-methylpropanoyl)transferase] S-(3-methylbutanoyl)dihydrolipoyllysine (R04097, EC 2.3.1.168). Catalysed by 2-oxoisovalerate dehydrogenase E2 component (dihydrolipoyl transacylase): C6W10_30745.
4) Enzyme N6-(dihydrolipoyl)lysine <=> Enzyme N6-(lipoyl)lysine. Reaction R07618 (lpdA), as in step 6 of reaction sequence 2.
5) From the product of step 3: 3-Methylbutanoyl-CoA <=> 3-Methylcrotonyl-CoA. 3-Methylbutanoyl-CoA + FAD <=> 3-Methylcrotonyl-CoA + FADH2 (R04095, EC 1.3.8.7). Catalysed by acyl-CoA dehydrogenase: C6W10_01905, C6W10_07075, C6W10_15530.
6) 3-Methylcrotonyl-CoA <=> 3-Methylglutaconyl-CoA. Reaction R04138. No gene is listed for this step.
7) 3-Methylglutaconyl-CoA <=> (S)-3-Hydroxy-3-methylglutaryl-CoA. Reaction R02085. No gene is listed for this step.
8) (S)-3-Hydroxy-3-methylglutaryl-CoA <=> Acetoacetate. (S)-3-Hydroxy-3-methylglutaryl-CoA <=> Acetyl-CoA + Acetoacetate (R01360, EC 4.1.3.4). Catalysed by hydroxymethylglutaryl-CoA lyase: C6W10_34500.

## Reaction sequence 56 (genes listed for only part of it)
1) Cob(II)yrinate a,c diamide <=> Adenosyl cobyrinate a,c diamide. 2 ATP + 2 Cob(II)yrinate a,c diamide + [Reduced NADPH---hemoprotein reductase] <=> 2 Triphosphate + 2 Adenosyl cobyrinate a,c diamide + [Oxidized NADPH---hemoprotein reductase] (R12184, EC 2.5.1.17). Catalysed by cob(I)alamin adenosyltransferase: C6W10_21660, C6W10_23050; cob(I)alamin adenosyltransferase: cobO (C6W10_04915).
2) Adenosyl cobyrinate a,c diamide <=> Adenosyl cobyrinate hexaamide. Adenosyl cobyrinate a,c diamide + 4 L-Glutamine + 4 ATP + 4 H2O <=> Adenosyl cobyrinate hexaamide + 4 L-Glutamate + 4 Orthophosphate + 4 ADP (R05225, EC 6.3.5.10). Catalysed by adenosylcobyric acid synthase: C6W10_22065.
3) Adenosyl cobyrinate hexaamide <=> Adenosyl cobinamide. ATP + Adenosyl cobyrinate hexaamide + (R)-1-Aminopropan-2-ol <=> ADP + Orthophosphate + Adenosyl cobinamide (R07302, EC 6.3.1.10). Catalysed by adenosylcobinamide-phosphate synthase: C6W10_22070.
4) Adenosyl cobinamide <=> Adenosyl cobinamide phosphate. Reaction R05221 or R06558. No gene is listed for this step.
Alternative to steps 3-4: Adenosyl cobyrinate hexaamide <=> Adenosyl cobinamide phosphate. Adenosyl cobyrinate hexaamide + D-1-Aminopropan-2-ol O-phosphate + ATP <=> Adenosyl cobinamide phosphate + ADP + Orthophosphate (R06529, EC 6.3.1.10). Catalysed by adenosylcobinamide-phosphate synthase: C6W10_22070.
5) Adenosyl cobinamide phosphate <=> Adenosine-GDP-cobinamide. Reaction R05222. No gene is listed for this step.
6) New starting compound: Dimethylbenzimidazole <=> N1-(5-Phospho-alpha-D-ribosyl)-5,6-dimethylbenzimidazole. Nicotinate D-ribonucleotide + Dimethylbenzimidazole <=> Nicotinate + N1-(5-Phospho-alpha-D-ribosyl)-5,6-dimethylbenzimidazole + H+ (R04148, EC 2.4.2.21). Catalysed by nicotinate-nucleotide--dimethylbenzimidazole phosphoribosyltransferase: C6W10_26955, cobT (C6W10_35370).
7) N1-(5-Phospho-alpha-D-ribosyl)-5,6-dimethylbenzimidazole <=> alpha-Ribazole. N1-(5-Phospho-alpha-D-ribosyl)-5,6-dimethylbenzimidazole + H2O <=> alpha-Ribazole + Orthophosphate (R04594, EC 3.1.3.73). Catalysed by ribonuclease H / adenosylcobalamin/alpha-ribazole phosphatase: C6W10_27305.
8) Adenosine-GDP-cobinamide + alpha-Ribazole <=> Cobamide coenzyme. Cobamide coenzyme + GMP <=> Adenosine-GDP-cobinamide + alpha-Ribazole (R05223, EC 2.7.8.26). Catalysed by adenosylcobinamide-GDP ribazoletransferase: C6W10_26960.

## Reaction sequence 57 (genes listed for only part of it)
1) Phosphoenolpyruvate + D-Erythrose 4-phosphate <=> 2-Dehydro-3-deoxy-D-arabino-heptonate 7-phosphate. Phosphoenolpyruvate + D-Erythrose 4-phosphate + H2O <=> 2-Dehydro-3-deoxy-D-arabino-heptonate 7-phosphate + Orthophosphate (R01826, EC 2.5.1.54). Catalysed by 3-deoxy-7-phosphoheptulonate synthase: C6W10_21685, C6W10_22340, C6W10_26490.
2) 2-Dehydro-3-deoxy-D-arabino-heptonate 7-phosphate <=> 3-Dehydroquinate. 2-Dehydro-3-deoxy-D-arabino-heptonate 7-phosphate <=> 3-Dehydroquinate + Orthophosphate (R03083, EC 4.2.3.4). Catalysed by 3-dehydroquinate synthase: C6W10_00750, C6W10_32075.
3) 3-Dehydroquinate <=> 3-Dehydroshikimate. 3-Dehydroquinate <=> 3-Dehydroshikimate + H2O (R03084, EC 4.2.1.10). Catalysed by 3-dehydroquinate dehydratase II: aroQ (C6W10_32070).
4) 3-Dehydroshikimate <=> Shikimate. Reaction R02413. No gene is listed for this step.
5) Shikimate <=> Shikimate 3-phosphate. ATP + Shikimate <=> ADP + Shikimate 3-phosphate (R02412, EC 2.7.1.71). Catalysed by shikimate kinase: C6W10_32095.
6) Shikimate 3-phosphate <=> 5-O-(1-Carboxyvinyl)-3-phosphoshikimate. Phosphoenolpyruvate + Shikimate 3-phosphate <=> Orthophosphate + 5-O-(1-Carboxyvinyl)-3-phosphoshikimate (R03460, EC 2.5.1.19). Catalysed by 3-phosphoshikimate 1-carboxyvinyltransferase: aroA (C6W10_10660).
7) 5-O-(1-Carboxyvinyl)-3-phosphoshikimate <=> Chorismate. 5-O-(1-Carboxyvinyl)-3-phosphoshikimate <=> Chorismate + Orthophosphate (R01714, EC 4.2.3.5). Catalysed by chorismate synthase: C6W10_32100.

## Reaction sequence 58
1) Chorismate <=> Anthranilate. Chorismate + Ammonia <=> Anthranilate + Pyruvate + H2O (R00985, EC 4.1.3.27). Catalysed by anthranilate synthase component I: C6W10_25865. Alternatively: Chorismate + L-Glutamine <=> Anthranilate + Pyruvate + L-Glutamate (R00986, EC 4.1.3.27). Catalysed by anthranilate synthase component I: C6W10_25865.
2) Anthranilate <=> N-(5-Phospho-D-ribosyl)anthranilate. N-(5-Phospho-D-ribosyl)anthranilate + Diphosphate <=> Anthranilate + 5-Phospho-alpha-D-ribose 1-diphosphate (R01073, EC 2.4.2.18). Catalysed by anthranilate phosphoribosyltransferase: trpD (C6W10_26820).
3) N-(5-Phospho-D-ribosyl)anthranilate <=> 1-(2-Carboxyphenylamino)-1-deoxy-D-ribulose 5-phosphate (R03509, EC 5.3.1.24). Catalysed by phosphoribosyl isomerase A: C6W10_26055.
4) 1-(2-Carboxyphenylamino)-1-deoxy-D-ribulose 5-phosphate <=> Indoleglycerol phosphate. 1-(2-Carboxyphenylamino)-1-deoxy-D-ribulose 5-phosphate <=> Indoleglycerol phosphate + CO2 + H2O (R03508, EC 4.1.1.48). Catalysed by indole-3-glycerol phosphate synthase: C6W10_25850.
5) Indoleglycerol phosphate <=> L-Tryptophan. L-Serine + Indoleglycerol phosphate <=> L-Tryptophan + D-Glyceraldehyde 3-phosphate + H2O (R02722, EC 4.2.1.20). Catalysed by tryptophan synthase alpha chain: C6W10_25840; tryptophan synthase beta chain: trpB (C6W10_25845); tryptophan synthase beta chain: C6W10_04440.

## Reaction sequence 59
1) L-Glutamine <=> Carbamoyl phosphate. Reaction R00575 (carB, C6W10_32035), as in step 2 of reaction sequence 22.
2) Carbamoyl phosphate <=> N-Carbamoyl-L-aspartate. Carbamoyl phosphate + L-Aspartate <=> Orthophosphate + N-Carbamoyl-L-aspartate (R01397, EC 2.1.3.2). Catalysed by aspartate carbamoyltransferase catalytic subunit: C6W10_32045.
3) N-Carbamoyl-L-aspartate <=> (S)-Dihydroorotate. (S)-Dihydroorotate + H2O <=> N-Carbamoyl-L-aspartate (R01993, EC 3.5.2.3). Catalysed by dihydroorotase: C6W10_17235, C6W10_32040.
4) (S)-Dihydroorotate <=> Orotate. (S)-Dihydroorotate + Quinone <=> Orotate + Hydroquinone (R01868, EC 1.3.5.2). Catalysed by dihydroorotate dehydrogenase: C6W10_32025.
5) Orotate + 5-Phospho-alpha-D-ribose 1-diphosphate <=> Orotidine 5'-phosphate. Orotidine 5'-phosphate + Diphosphate <=> Orotate + 5-Phospho-alpha-D-ribose 1-diphosphate (R01870, EC 2.4.2.10). Catalysed by orotate phosphoribosyltransferase: pyrE (C6W10_02760), C6W10_30870.
6) Orotidine 5'-phosphate <=> UMP. Orotidine 5'-phosphate <=> UMP + CO2 (R00965, EC 4.1.1.23). Catalysed by orotidine-5'-phosphate decarboxylase: pyrF (C6W10_32015).

## Reaction sequence 60 (genes listed for only part of it)
1) Chorismate <=> 4-Hydroxybenzoate. 4-Hydroxybenzoate + Pyruvate <=> Chorismate (R01302, EC 4.1.3.40). Catalysed by chorismate lyase / 3-hydroxybenzoate synthase: C6W10_21680.
2) 4-Hydroxybenzoate + all-trans-Polyprenyl diphosphate <=> 4-Hydroxy-3-polyprenylbenzoate. all-trans-Polyprenyl diphosphate + 4-Hydroxybenzoate <=> 4-Hydroxy-3-polyprenylbenzoate + Diphosphate (R05000, EC 2.5.1.39). Catalysed by 4-hydroxybenzoate polyprenyltransferase: ubiA (C6W10_28295).
3) 4-Hydroxy-3-polyprenylbenzoate <=> 2-Polyprenylphenol. 2-Polyprenylphenol + CO2 <=> 4-Hydroxy-3-polyprenylbenzoate (R04985, EC 4.1.1.98). Catalysed by 4-hydroxy-3-polyprenylbenzoate decarboxylase: C6W10_28290; flavin prenyltransferase: C6W10_28325.
4) 2-Polyprenylphenol <=> 2-Polyprenyl-6-hydroxyphenol. Reaction R08768. No gene is listed for this step.
5) 2-Polyprenyl-6-hydroxyphenol <=> 2-Polyprenyl-6-methoxyphenol. 2-Polyprenyl-6-hydroxyphenol + S-Adenosyl-L-methionine <=> 2-Polyprenyl-6-methoxyphenol + S-Adenosyl-L-homocysteine (R08769, EC 2.1.1.222). Catalysed by 2-polyprenyl-6-hydroxyphenyl methylase / 3-demethylubiquinone-9 3-methyltransferase: C6W10_07435.
6) 2-Polyprenyl-6-methoxyphenol <=> 2-Methoxy-6-all-trans-polyprenyl-1,4-benzoquinol. Reaction R12658. No gene is listed for this step.
7) 2-Methoxy-6-all-trans-polyprenyl-1,4-benzoquinol <=> 5-Methoxy-2-methyl-3-(all-trans-polyprenyl)benzene-1,4-diol. S-Adenosyl-L-methionine + 2-Methoxy-6-all-trans-polyprenyl-1,4-benzoquinol <=> S-Adenosyl-L-homocysteine + 5-Methoxy-2-methyl-3-(all-trans-polyprenyl)benzene-1,4-diol (R09737, EC 2.1.1.201). Catalysed by demethylmenaquinone methyltransferase / 2-methoxy-6-polyprenyl-1,4-benzoquinol methylase: C6W10_28555.
8) 5-Methoxy-2-methyl-3-(all-trans-polyprenyl)benzene-1,4-diol <=> 3-Demethylubiquinol. Reaction R12067. No gene is listed for this step.
9) 3-Demethylubiquinol <=> Ubiquinol. S-Adenosyl-L-methionine + 3-Demethylubiquinol <=> S-Adenosyl-L-homocysteine + Ubiquinol (R12657, EC 2.1.1.64). Catalysed by 2-polyprenyl-6-hydroxyphenyl methylase / 3-demethylubiquinone-9 3-methyltransferase: C6W10_07435.

## Reaction sequence 61
1) 5-Amino-6-(1-D-ribitylamino)uracil <=> 5-Amino-5-(4-hydroxybenzyl)-6-(D-ribitylimino)-5,6-dihydrouracil. 5-Amino-6-(1-D-ribitylamino)uracil + L-Tyrosine + S-Adenosyl-L-methionine <=> 5-Amino-5-(4-hydroxybenzyl)-6-(D-ribitylimino)-5,6-dihydrouracil + Iminoglycine + L-Methionine + 5'-Deoxyadenosine (R12161, EC 2.5.1.147). Catalysed by FO synthase: fbiC (C6W10_23365).
2) 5-Amino-5-(4-hydroxybenzyl)-6-(D-ribitylimino)-5,6-dihydrouracil <=> 7,8-Didemethyl-8-hydroxy-5-deazariboflavin. 5-Amino-5-(4-hydroxybenzyl)-6-(D-ribitylimino)-5,6-dihydrouracil + S-Adenosyl-L-methionine <=> 7,8-Didemethyl-8-hydroxy-5-deazariboflavin + Ammonia + L-Methionine + 5'-Deoxyadenosine (R12162, EC 4.3.1.32). Catalysed by FO synthase: fbiC.
3) New starting compound: (2S)-2-Phospholactate <=> (2S)-Lactyl-2-diphospho-5'-guanosine. (2S)-2-Phospholactate + GTP <=> (2S)-Lactyl-2-diphospho-5'-guanosine + Diphosphate (R09397, EC 2.7.7.68). Catalysed by 2-phospho-L-lactate/phosphoenolpyruvate guanylyltransferase: cofC (C6W10_13645).
4) (2S)-Lactyl-2-diphospho-5'-guanosine + 7,8-Didemethyl-8-hydroxy-5-deazariboflavin <=> Coenzyme F420-0. 7,8-Didemethyl-8-hydroxy-5-deazariboflavin + (2S)-Lactyl-2-diphospho-5'-guanosine <=> Coenzyme F420-0 + GMP (R09398, EC 2.7.8.28). Catalysed by LPPG:FO 2-phospho-L-lactate transferase: C6W10_23375.
5) Coenzyme F420-0 <=> Coenzyme F420-1. Coenzyme F420-0 + GTP + L-Glutamate <=> Coenzyme F420-1 + GDP + Orthophosphate (R09399, EC 6.3.2.31). Catalysed by coenzyme F420-0:L-glutamate ligase / coenzyme F420-1:gamma-L-glutamate ligase: C6W10_23380.
6) Coenzyme F420-1 <=> Coenzyme F420. Coenzyme F420-1 + GTP + L-Glutamate <=> Coenzyme F420 + GDP + Orthophosphate (R09400, EC 6.3.2.34). Catalysed by coenzyme F420-0:L-glutamate ligase / coenzyme F420-1:gamma-L-glutamate ligase: C6W10_23380.

## Reaction sequence 62 (genes listed for only part of it)
1) p-Xylene <=> 4-Methylbenzyl alcohol. Reaction R05288. No gene is listed for this step.
2) 4-Methylbenzyl alcohol <=> p-Tolualdehyde. 4-Methylbenzyl alcohol + NAD+ <=> p-Tolualdehyde + NADH + H+ (R05282, EC 1.1.1.90). Catalysed by aryl-alcohol dehydrogenase: C6W10_17090.
3) p-Tolualdehyde <=> Toluate. p-Tolualdehyde + NADP+ + H2O <=> Toluate + NADPH + H+ (R05289, EC 1.2.1.28). Catalysed by benzaldehyde dehydrogenase (NAD): C6W10_03090.
4) New starting compound: o-Xylene <=> 2-Methylbenzyl alcohol. Reaction R05442. No gene is listed for this step.
5) 2-Methylbenzyl alcohol <=> 2-Methylbenzaldehyde. 2-Methylbenzyl alcohol + NAD+ <=> 2-Methylbenzaldehyde + NADH + H+ (R05348, EC 1.1.1.90). Catalysed by aryl-alcohol dehydrogenase: C6W10_17090.
6) 2-Methylbenzaldehyde <=> o-Toluate. 2-Methylbenzaldehyde + NADP+ + H2O <=> o-Toluate + NADPH + H+ (R05663, EC 1.2.1.28). Catalysed by benzaldehyde dehydrogenase (NAD): C6W10_03090.
7) New starting compound: m-Xylene <=> 3-Methylbenzyl alcohol. Reaction R05443. No gene is listed for this step.
8) 3-Methylbenzyl alcohol <=> 3-Methylbenzaldehyde. 3-Methylbenzyl alcohol + NAD+ <=> 3-Methylbenzaldehyde + NADH + H+ (R05347, EC 1.1.1.90). Catalysed by aryl-alcohol dehydrogenase: C6W10_17090.
9) 3-Methylbenzaldehyde <=> m-Methylbenzoate. 3-Methylbenzaldehyde + NADP+ + H2O <=> m-Methylbenzoate + NADPH + H+ (R05664, EC 1.2.1.28). Catalysed by benzaldehyde dehydrogenase (NAD): C6W10_03090.

## Reaction sequence 63 (genes listed for only part of it)
1) Malonyl-[acyl-carrier protein] <=> Malonyl-[acp] methyl ester. Reaction R09543. No gene is listed for this step.
2) Malonyl-[acp] methyl ester <=> 3-Ketoglutaryl-[acp] methyl ester. Malonyl-[acp] methyl ester + Malonyl-[acyl-carrier protein] <=> 3-Ketoglutaryl-[acp] methyl ester + CO2 + Acyl-carrier protein (R10115, EC 2.3.1.179). Catalysed by 3-oxoacyl-[acyl-carrier-protein] synthase II: C6W10_01805, C6W10_01810, C6W10_06015, C6W10_06025, C6W10_06030, C6W10_06045, C6W10_06055, C6W10_17360, fabF.
3) 3-Ketoglutaryl-[acp] methyl ester <=> 3-Hydroxyglutaryl-[acp] methyl ester. 3-Ketoglutaryl-[acp] methyl ester + NADPH + H+ <=> 3-Hydroxyglutaryl-[acp] methyl ester + NADP+ (R10116, EC 1.1.1.100). Catalysed by 3-oxoacyl-[acyl-carrier protein] reductase: C6W10_00930, C6W10_01910, fabG, C6W10_09085, C6W10_13575, C6W10_18970, C6W10_19935, C6W10_31020, C6W10_32410, C6W10_33485, C6W10_34365, C6W10_35060, C6W10_36100.
4) 3-Hydroxyglutaryl-[acp] methyl ester <=> Enoylglutaryl-[acp] methyl ester. 3-Hydroxyglutaryl-[acp] methyl ester <=> Enoylglutaryl-[acp] methyl ester + H2O (R10117, EC 4.2.1.59). Catalysed by 3-hydroxyacyl-[acyl-carrier-protein] dehydratase: C6W10_05985, C6W10_05990.
5) Enoylglutaryl-[acp] methyl ester <=> Glutaryl-[acp] methyl ester. Reaction R10118. No gene is listed for this step.
6) Glutaryl-[acp] methyl ester <=> 3-Ketopimeloyl-[acp] methyl ester. Glutaryl-[acp] methyl ester + Malonyl-[acyl-carrier protein] <=> 3-Ketopimeloyl-[acp] methyl ester + CO2 + Acyl-carrier protein (R10119, EC 2.3.1.179). Catalysed by 3-oxoacyl-[acyl-carrier-protein] synthase II: C6W10_01805, C6W10_01810, C6W10_06015, C6W10_06025, C6W10_06030, C6W10_06045, C6W10_06055, C6W10_17360, fabF.
7) 3-Ketopimeloyl-[acp] methyl ester <=> 3-Hydroxypimeloyl-[acp] methyl ester. 3-Ketopimeloyl-[acp] methyl ester + NADPH + H+ <=> 3-Hydroxypimeloyl-[acp] methyl ester + NADP+ (R10120, EC 1.1.1.100). Catalysed by 3-oxoacyl-[acyl-carrier protein] reductase: C6W10_00930, C6W10_01910, fabG, C6W10_09085, C6W10_13575, C6W10_18970, C6W10_19935, C6W10_31020, C6W10_32410, C6W10_33485, C6W10_34365, C6W10_35060, C6W10_36100.
8) 3-Hydroxypimeloyl-[acp] methyl ester <=> Enoylpimeloyl-[acp] methyl ester. 3-Hydroxypimeloyl-[acp] methyl ester <=> Enoylpimeloyl-[acp] methyl ester + H2O (R10121, EC 4.2.1.59). Catalysed by 3-hydroxyacyl-[acyl-carrier-protein] dehydratase: C6W10_05985, C6W10_05990.
9) Enoylpimeloyl-[acp] methyl ester <=> Pimeloyl-[acyl-carrier protein] methyl ester. Reaction R10122. No gene is listed for this step.
10) Pimeloyl-[acyl-carrier protein] methyl ester <=> Pimeloyl-[acyl-carrier protein]. Reaction R09725. No gene is listed for this step.

## Reaction sequence 64 (genes listed for only part of it)
1) Phenylacetic acid <=> Phenylacetyl-CoA. Reaction R02539. No gene is listed for this step.
2) Phenylacetyl-CoA <=> 2-(1,2-Epoxy-1,2-dihydrophenyl)acetyl-CoA. Phenylacetyl-CoA + Oxygen + NADPH + H+ <=> 2-(1,2-Epoxy-1,2-dihydrophenyl)acetyl-CoA + H2O + NADP+ (R09838, EC 1.14.13.149). Catalysed by ring-1,2-phenylacetyl-CoA epoxidase subunit PaaA: C6W10_28520; ring-1,2-phenylacetyl-CoA epoxidase subunit PaaB: C6W10_28525; ring-1,2-phenylacetyl-CoA epoxidase subunit PaaC: paaI (C6W10_28530); ring-1,2-phenylacetyl-CoA epoxidase subunit PaaD: paaJ (C6W10_28535); ring-1,2-phenylacetyl-CoA epoxidase subunit PaaE: paaK (C6W10_28540).
3) 2-(1,2-Epoxy-1,2-dihydrophenyl)acetyl-CoA <=> 2-Oxepin-2(3H)-ylideneacetyl-CoA (R09837, EC 5.3.3.18). Catalysed by 2-(1,2-epoxy-1,2-dihydrophenyl)acetyl-CoA isomerase: C6W10_09020.
4) 2-Oxepin-2(3H)-ylideneacetyl-CoA <=> 3-Oxo-5,6-dehydrosuberyl-CoA semialdehyde. Reaction R09836. No gene is listed for this step.
5) 3-Oxo-5,6-dehydrosuberyl-CoA semialdehyde <=> 3-Oxo-5,6-dehydrosuberyl-CoA. Reaction R09820. No gene is listed for this step.
6) 3-Oxo-5,6-dehydrosuberyl-CoA <=> 5-Carboxy-2-pentenoyl-CoA. 3-Oxo-5,6-dehydrosuberyl-CoA + CoA <=> 5-Carboxy-2-pentenoyl-CoA + Acetyl-CoA (R09839, EC 2.3.1.223). Catalysed by 2-(1,2-epoxy-1,2-dihydrophenyl)acetyl-CoA isomerase: C6W10_09020.
7) 5-Carboxy-2-pentenoyl-CoA <=> (3S)-3-Hydroxyadipyl-CoA. 5-Carboxy-2-pentenoyl-CoA + H2O <=> (3S)-3-Hydroxyadipyl-CoA (R06942, EC 4.2.1.17). Catalysed by enoyl-CoA hydratase: C6W10_13080.
8) (3S)-3-Hydroxyadipyl-CoA <=> 3-Oxoadipyl-CoA. (3S)-3-Hydroxyadipyl-CoA + NAD+ <=> 3-Oxoadipyl-CoA + NADH + H+ (R06941, EC 1.1.1.157). Catalysed by 3-hydroxybutyryl-CoA dehydrogenase: C6W10_22960, C6W10_23030.
9) 3-Oxoadipyl-CoA <=> Succinyl-CoA. Succinyl-CoA + Acetyl-CoA <=> CoA + 3-Oxoadipyl-CoA (R00829, EC 2.3.1.16). Catalysed by acetyl-CoA acyltransferase: C6W10_15280, C6W10_34050.

## Reaction sequence 65 (genes listed for only part of it)
1) Sulfur-carrier protein <=> Adenylyl-[sulfur-carrier protein]. Reaction R07459. No gene is listed for this step.
2) Adenylyl-[sulfur-carrier protein] <=> Thiocarboxy-[sulfur-carrier protein]. Reaction R07461. No gene is listed for this step.
3) New starting compound: Glycine <=> Iminoglycine. Glycine + Oxygen <=> Iminoglycine + Hydrogen peroxide (R07463, EC 1.4.3.19). Catalysed by glycine oxidase: thiO (C6W10_24440).
4) 1-Deoxy-D-xylulose 5-phosphate + Iminoglycine + Thiocarboxy-[sulfur-carrier protein] <=> 2-[(2R,5Z)-2-Carboxy-4-methylthiazol-5(2H)-ylidene]ethyl phosphate. 1-Deoxy-D-xylulose 5-phosphate + Iminoglycine + Thiocarboxy-[sulfur-carrier protein] <=> 2-[(2R,5Z)-2-Carboxy-4-methylthiazol-5(2H)-ylidene]ethyl phosphate + Sulfur-carrier protein + 2 H2O (R10247, EC 2.8.1.10). Catalysed by thiazole synthase: C6W10_24430.
5) 2-[(2R,5Z)-2-Carboxy-4-methylthiazol-5(2H)-ylidene]ethyl phosphate <=> 2-(2-Carboxy-4-methylthiazol-5-yl)ethyl phosphate. Reaction R09977. No gene is listed for this step.
6) New starting compound: Aminoimidazole ribotide <=> 4-Amino-2-methyl-5-(phosphooxymethyl)pyrimidine. Aminoimidazole ribotide + S-Adenosyl-L-methionine <=> 4-Amino-2-methyl-5-(phosphooxymethyl)pyrimidine + 5'-Deoxyadenosine + L-Methionine + Formate + CO (R03472, EC 4.1.99.17). Catalysed by phosphomethylpyrimidine synthase: C6W10_24415.
7) 4-Amino-2-methyl-5-(phosphooxymethyl)pyrimidine <=> 4-Amino-5-hydroxymethyl-2-methylpyrimidine diphosphate. ATP + 4-Amino-2-methyl-5-(phosphooxymethyl)pyrimidine <=> ADP + 4-Amino-5-hydroxymethyl-2-methylpyrimidine diphosphate (R04509, EC 2.7.4.7). Catalysed by hydroxymethylpyrimidine/phosphomethylpyrimidine kinase: thiD (C6W10_24420).
8) 4-Amino-5-hydroxymethyl-2-methylpyrimidine diphosphate + 2-(2-Carboxy-4-methylthiazol-5-yl)ethyl phosphate <=> Thiamin monophosphate. 4-Amino-5-hydroxymethyl-2-methylpyrimidine diphosphate + 2-(2-Carboxy-4-methylthiazol-5-yl)ethyl phosphate <=> Thiamin monophosphate + Diphosphate + CO2 (R10712, EC 2.5.1.3). Catalysed by thiamine-phosphate pyrophosphorylase: C6W10_24425, thiE (C6W10_24445).
9) Thiamin monophosphate <=> Thiamin diphosphate. ATP + Thiamin monophosphate <=> ADP + Thiamin diphosphate (R00617, EC 2.7.4.16). Catalysed by thiamine-monophosphate kinase: C6W10_13725, C6W10_21270.

## Reaction sequence 66 (genes listed for only part of it)
1) L-Tryptophan <=> L-Formylkynurenine. L-Tryptophan + Oxygen <=> L-Formylkynurenine (R00678, EC 1.13.11.11). Catalysed by tryptophan 2,3-dioxygenase: C6W10_35445.
2) L-Formylkynurenine <=> L-Kynurenine. Reaction R01959. No gene is listed for this step.
3) L-Kynurenine <=> 3-Hydroxy-L-kynurenine. Reaction R01960. No gene is listed for this step.
4) 3-Hydroxy-L-kynurenine <=> 3-Hydroxyanthranilate. 3-Hydroxy-L-kynurenine + H2O <=> 3-Hydroxyanthranilate + L-Alanine (R02668, EC 3.7.1.3). Catalysed by kynureninase: kynU (C6W10_35450).
5) 3-Hydroxyanthranilate <=> 2-Amino-3-carboxymuconate semialdehyde. Reaction R02665. No gene is listed for this step.
6) 2-Amino-3-carboxymuconate semialdehyde <=> Quinolinate. Quinolinate + H2O <=> 2-Amino-3-carboxymuconate semialdehyde (R04293). Non-enzymatic.
7) Quinolinate <=> Nicotinate D-ribonucleotide. Reaction R03348 (nadC), as in step 3 of reaction sequence 26.
8) Nicotinate D-ribonucleotide <=> Deamino-NAD+. Reaction R03005 (C6W10_35180, C6W10_36120), as in step 4 of reaction sequence 26.
9) Deamino-NAD+ <=> NAD+. Reaction R00257 (C6W10_27185), as in step 5 of reaction sequence 26.

## Reaction sequence 67 (genes listed for only part of it)
1) Oxaloacetate + Propanoyl-CoA <=> 2-Methylcitrate. Reaction R00931. No gene is listed for this step.
2) 2-Methylcitrate <=> 2-Methyl-trans-aconitate. Reaction R11263. No gene is listed for this step.

This pathway is Metabolic pathways - Plantactinospora sp. BB1.
KEGG pathway plat01100
